One subsystem of KBase model GCF_001902315.1, a genome-scale metabolic model of Staphylococcus succinus: 3 reactions and 7 genes.
The model file names no subsystems; reactions are grouped by the subsystem or pathway that their identifiers have in BiGG, VMH, KEGG or MetaCyc, so a group may be only a fragment of its pathway.

1. 2-phenylacetamide amidohydrolase, EC 3.5.1.4
   H2O + H+ + 2-Phenylacetamide ⇌ NH3 + PACT  (cytosol)
   Genes: BK815_RS00610

2. (S)-3-hydroxyacyl-CoA:NAD+ oxidoreductase, EC 1.1.1.157, 1.1.1.35
   NAD + 4 H+ + (3S)-3-Hydroxyadipyl-CoA ⇌ NADH + 3-Oxoadipyl-CoA  (cytosol)
   Genes: BK815_RS12260 and BK815_RS11825 and BK815_RS08835 and BK815_RS10940

3. L-Phenylalanine:2-oxoglutarate aminotransferase, EC 2.6.1.1, 2.6.1.5, 2.6.1.57
   2-Oxoglutarate + L-Phenylalanine ⇌ L-Glutamate + Phenylpyruvate  (cytosol)
   Genes: BK815_RS06710 and BK815_RS11700

Genes: BK815_RS00610, BK815_RS12260, BK815_RS11825, BK815_RS08835, BK815_RS10940, BK815_RS06710, BK815_RS11700

Subsystem: Phenylalanine metabolism